Valine, leucine and isoleucine degradation in Saccharomyces cerevisiae
Subsystem of Saccharomyces cerevisiae-M-839.6428285154682 (SandraCastilloPriego/CarveFungi), a genome-scale metabolic model of Saccharomyces cerevisiae. It holds 6 reactions and 2 genes.
The model file names no subsystems; reactions are grouped by the subsystem or pathway that their identifiers have in BiGG, VMH, KEGG or MetaCyc, so a group may be only a fragment of its pathway.

reaction | equation | compartment | EC | gene rule | PMID
L-Isoleucine:2-oxoglutarate aminotransferase (2.6.1.42) | (S)-3-methyl-2-oxopentanoate + L-glutamate <=> 2-oxoglutarate + L-isoleucine zwitterion | cytosol | 2.6.1.42 | NP_012682.1 | -
L-Leucine:2-oxoglutarate aminotransferase (2.6.1.6|2.6.1.42|2.6.1.67) | 4-methyl-2-oxopentanoate + L-glutamate <=> 2-oxoglutarate + L-leucine zwitterion | cytosol | 2.6.1.6, 2.6.1.42, 2.6.1.67 | NP_012682.1 | -
L-Isoleucine:2-oxoglutarate aminotransferase (2.6.1.42) | (S)-3-methyl-2-oxopentanoate + L-glutamate <=> 2-oxoglutarate + L-isoleucine zwitterion | mitochondrion | 2.6.1.42 | NP_012078.3 | -
L-Leucine:2-oxoglutarate aminotransferase (2.6.1.6|2.6.1.42|2.6.1.67) | 4-methyl-2-oxopentanoate + L-glutamate <=> 2-oxoglutarate + L-leucine zwitterion | mitochondrion | 2.6.1.6, 2.6.1.42, 2.6.1.67 | NP_012078.3 | -
L-Valine:2-oxoglutarate aminotransferase (2.6.1.6|2.6.1.42) | 3-methyl-2-oxobutanoate + L-glutamate => 2-oxoglutarate + L-valine zwitterion | cytosol | 2.6.1.6, 2.6.1.42 | NP_012682.1 | -
L-Valine:2-oxoglutarate aminotransferase (2.6.1.6|2.6.1.42) | 3-methyl-2-oxobutanoate + L-glutamate => 2-oxoglutarate + L-valine zwitterion | mitochondrion | 2.6.1.6, 2.6.1.42 | NP_012078.3 | -